Beta oxidation of odd-chain fatty acids (mitochondrial) in Homo sapiens
Subsystem of Recon4_OVCA (SysBioChalmers/EnzymeConstrained_humanModels), a genome-scale metabolic model of Homo sapiens. It holds 36 reactions and 11 genes.

reaction | equation | compartment | EC | gene rule | PMID
Medium-Chain Acyl Coenzyme A Dehydrogenase | FAD + heneicosanoyl-CoA => (2E)-heneicosenoyl-CoA + FADH2 | mitochondria | 1.3.8.7, 1.3.8.8, 1.3.8.9, 1.3.99.- | ACADVL or ACADL or ACADM or ACAD9 | -
Enoyl Coenzyme A Hydratase | (2E)-heneicosenoyl-CoA + H2O => 3-hydroxyheneicosanoyl-CoA | mitochondria | 4.2.1.17 | HADHA or ECHS1 | -
3-Hydroxyacyl Coenzyme A Dehydrogenase | 3-hydroxyheneicosanoyl-CoA + NAD+ => 3-oxoheneicosanoyl-CoA + H+ + NADH | mitochondria | 1.1.1.35, 1.1.1.211 | HSD17B10 or HADHA or HADH | -
Acetyl Coenzyme A C-Acyltransferase | 3-oxoheneicosanoyl-CoA + CoA => acetyl-CoA + nonadecanoyl-CoA | mitochondria | 2.3.1.16, 1.1.1.211 | HADHA or HADHB or ACAA2 | -
Medium-Chain Acyl Coenzyme A Dehydrogenase | FAD + nonadecanoyl-CoA => (2E)-nonadecenoyl-CoA + FADH2 | mitochondria | 1.3.8.7, 1.3.8.8, 1.3.8.9, 1.3.99.- | ACADVL or ACADL or ACADM or ACAD9 | -
Enoyl Coenzyme A Hydratase | (2E)-nonadecenoyl-CoA + H2O => 3-hydroxynonadecanoyl-CoA | mitochondria | 4.2.1.17 | HADHA or ECHS1 | -
3-Hydroxyacyl Coenzyme A Dehydrogenase | 3-hydroxynonadecanoyl-CoA + NAD+ => 3-oxononadecanoyl-CoA + H+ + NADH | mitochondria | 1.1.1.35, 1.1.1.211 | HSD17B10 or HADHA or HADH | -
Acetyl Coenzyme A C-Acyltransferase | 3-oxononadecanoyl-CoA + CoA => acetyl-CoA + heptadecanoyl-CoA | mitochondria | 2.3.1.16, 1.1.1.211 | HADHA or HADHB or ACAA2 | -
Medium-Chain Acyl Coenzyme A Dehydrogenase | FAD + heptadecanoyl-CoA => (2E)-heptadecenoyl-CoA + FADH2 | mitochondria | 1.3.8.7, 1.3.8.8, 1.3.8.9, 1.3.99.- | ACADVL or ACADL or ACADM or ACAD9 | -
Enoyl Coenzyme A Hydratase | (2E)-heptadecenoyl-CoA + H2O => 3-hydroxyheptadecanoyl-CoA | mitochondria | 4.2.1.17 | HADHA or ECHS1 | -
3-Hydroxyacyl Coenzyme A Dehydrogenase | 3-hydroxyheptadecanoyl-CoA + NAD+ => 3-oxoheptadecanoyl-CoA + H+ + NADH | mitochondria | 1.1.1.35, 1.1.1.211 | HSD17B10 or HADHA or HADH | -
Acetyl Coenzyme A C-Acyltransferase | 3-oxoheptadecanoyl-CoA + CoA => acetyl-CoA + pentadecanoyl-CoA | mitochondria | 2.3.1.16, 1.1.1.211 | HADHA or HADHB or ACAA2 | -
Medium-Chain Acyl Coenzyme A Dehydrogenase | FAD + pentadecanoyl-CoA => (2E)-pentadecenoyl-CoA + FADH2 | mitochondria | 1.3.8.7, 1.3.8.8, 1.3.8.9, 1.3.99.- | ACADVL or ACADL or ACADM or ACAD9 | -
Enoyl Coenzyme A Hydratase | (2E)-pentadecenoyl-CoA + H2O => 3-hydroxypentadecanoyl-CoA | mitochondria | 4.2.1.17 | HADHA or ECHS1 | -
3-Hydroxyacyl Coenzyme A Dehydrogenase | 3-hydroxypentadecanoyl-CoA + NAD+ => 3-oxopentadecanoyl-CoA + H+ + NADH | mitochondria | 1.1.1.35, 1.1.1.211 | HSD17B10 or HADHA or HADH | -
Acetyl Coenzyme A C-Acyltransferase | 3-oxopentadecanoyl-CoA + CoA => acetyl-CoA + tridecanoyl-CoA | mitochondria | 2.3.1.16, 1.1.1.211 | HADHA or HADHB or ACAA2 | -
Medium-Chain Acyl Coenzyme A Dehydrogenase | FAD + tridecanoyl-CoA => (2E)-tridecenoyl-CoA + FADH2 | mitochondria | 1.3.8.7, 1.3.8.8, 1.3.8.9, 1.3.99.- | ACADVL or ACADL or ACADM or ACAD9 | -
Enoyl Coenzyme A Hydratase | (2E)-tridecenoyl-CoA + H2O => 3-hydroxytridecanoyl-CoA | mitochondria | 4.2.1.17 | HADHA or ECHS1 | -
3-Hydroxyacyl Coenzyme A Dehydrogenase | 3-hydroxytridecanoyl-CoA + NAD+ => 3-oxotridecanoyl-CoA + H+ + NADH | mitochondria | 1.1.1.35, 1.1.1.211 | HSD17B10 or HADHA or HADH | -
Acetyl Coenzyme A C-Acyltransferase | 3-oxotridecanoyl-CoA + CoA => acetyl-CoA + undecanoyl-CoA | mitochondria | 2.3.1.16, 1.1.1.211 | HADHA or HADHB or ACAA2 | -
Medium-Chain Acyl Coenzyme A Dehydrogenase | FAD + undecanoyl-CoA => (2E)-undecenoyl-CoA + FADH2 | mitochondria | 1.3.8.7, 1.3.99.- | ACADM or ACAD9 | -
Enoyl Coenzyme A Hydratase | (2E)-undecenoyl-CoA + H2O => 3-hydroxyundecanoyl-CoA | mitochondria | 4.2.1.17 | HADHA or ECHS1 | -
3-Hydroxyacyl Coenzyme A Dehydrogenase | 3-hydroxyundecanoyl-CoA + NAD+ => 3-oxoundecanoyl-CoA + H+ + NADH | mitochondria | 1.1.1.35, 1.1.1.211 | HSD17B10 or HADHA or HADH | -
Acetyl Coenzyme A C-Acyltransferase | 3-oxoundecanoyl-CoA + CoA => acetyl-CoA + nonanoyl-CoA | mitochondria | 2.3.1.16, 1.1.1.211 | HADHA or HADHB or ACAA2 | -
Medium-Chain Acyl Coenzyme A Dehydrogenase | FAD + nonanoyl-CoA => (2E)-nonenoyl-CoA + FADH2 | mitochondria | 1.3.8.7, 1.3.99.- | ACADM or ACAD9 | -
Enoyl Coenzyme A Hydratase | (2E)-nonenoyl-CoA + H2O => 3-hydroxynonanoyl-CoA | mitochondria | 4.2.1.17 | HADHA or ECHS1 | -
3-Hydroxyacyl Coenzyme A Dehydrogenase | 3-hydroxynonanoyl-CoA + NAD+ => 3-oxononanoyl-CoA + H+ + NADH | mitochondria | 1.1.1.35, 1.1.1.211 | HSD17B10 or HADHA or HADH | -
Acetyl Coenzyme A C-Acyltransferase | 3-oxononanoyl-CoA + CoA => acetyl-CoA + heptanoyl-CoA | mitochondria | 2.3.1.16, 1.1.1.211 | HADHA or HADHB or ACAA2 | -
Medium-Chain Acyl Coenzyme A Dehydrogenase | FAD + heptanoyl-CoA => (2E)-heptenoyl-CoA + FADH2 | mitochondria | 1.3.8.7, 1.3.99.- | ACADM or ACAD9 | -
Enoyl Coenzyme A Hydratase | (2E)-heptenoyl-CoA + H2O => 3-hydroxyheptanoyl-CoA | mitochondria | 4.2.1.17 | HADHA or ECHS1 | -
3-Hydroxyacyl Coenzyme A Dehydrogenase | 3-hydroxyheptanoyl-CoA + NAD+ => 3-oxoheptanoyl-CoA + H+ + NADH | mitochondria | 1.1.1.35, 1.1.1.211 | HSD17B10 or HADHA or HADH | -
Acetyl Coenzyme A C-Acyltransferase | 3-oxoheptanoyl-CoA + CoA => acetyl-CoA + pentanoyl-CoA | mitochondria | 2.3.1.16, 1.1.1.211 | HADHA or HADHB or ACAA2 | -
2-Methyl-Branched-Chain-Enoyl Coenzyme A Reductase | FAD + pentanoyl-CoA => (2E)-pentenoyl-CoA + FADH2 | mitochondria | 1.3.8.5 | ACADSB | -
Enoyl Coenzyme A Hydratase | (2E)-pentenoyl-CoA + H2O => 3-hydroxypentanoyl-CoA | mitochondria | 4.2.1.17 | HADHA or ECHS1 | -
3-Hydroxyacyl Coenzyme A Dehydrogenase | 3-hydroxypentanoyl-CoA + NAD+ => 3-oxopentanoyl-CoA + H+ + NADH | mitochondria | 1.1.1.35, 1.1.1.211 | HSD17B10 or HADHA or HADH | -
Acetyl Coenzyme A C-Acyltransferase | 3-oxopentanoyl-CoA + CoA => acetyl-CoA + propanoyl-CoA | mitochondria | 2.3.1.16, 1.1.1.211 | HADHA or HADHB or ACAA2 | -

Genes: ACADVL, ACADL, ACADM, ACAD9, HADHA, ECHS1, HSD17B10, HADH, HADHB, ACAA2, ACADSB